Full_Data_Base.xml (MarindeMasLab/THG_The-Human-GEM-protocol): Caffeine metabolism
Organism: an organism or community that the file does not name
16 reactions and 17 genes.

reaction | equation | compartment | EC | gene rule | PMID
R07979_cytosol | 7-Methylxanthine + Oxygen + H2O -> 7-Methyluric acid + Hydrogen peroxide | cytosol | 1.17.1.4 | XDH | -
R07979_peroxisome | 7-Methylxanthine + Oxygen + H2O -> 7-Methyluric acid + Hydrogen peroxide | compartment x | 1.17.1.4 | XDH | -
R07979_extracellular | 7-Methylxanthine + Oxygen + H2O -> 7-Methyluric acid + Hydrogen peroxide | extracellular space | 1.17.1.4 | XDH | -
R07978_cytosol | Theobromine + H2O + Oxygen -> 3,7-Dimethyluric acid + Hydrogen peroxide | cytosol | 1.17.1.4 | XDH | -
R07978_peroxisome | Theobromine + H2O + Oxygen -> 3,7-Dimethyluric acid + Hydrogen peroxide | compartment x | 1.17.1.4 | XDH | -
R07978_extracellular | Theobromine + H2O + Oxygen -> 3,7-Dimethyluric acid + Hydrogen peroxide | extracellular space | 1.17.1.4 | XDH | -
R07942_peroxisome | 1-Methylxanthine + H2O + Oxygen -> 1-Methyluric acid + Hydrogen peroxide | compartment x | 1.17.1.4 | XDH | -
R07942_extracellular | 1-Methylxanthine + H2O + Oxygen -> 1-Methyluric acid + Hydrogen peroxide | extracellular space | 1.17.1.4 | XDH | -
R07939_cytosol | Caffeine + NADPH + Oxygen + H+ -> 1,7-Dimethylxanthine + NADP+ + Formaldehyde + H2O | cytosol | 1.14.14.1 | POR or CYP2B6 or CYP2C9 or CYP1A2 or CYP2A6 or CYP2U1 or CYP2C19 or CYP1B1 or CYP3A4 or CYP4X1 or CYP2E1 or CYP2S1 or CYP2G1P | -
R07945_cytosol | 1,7-Dimethylxanthine + H2O -> 1,7-Dimethyluric acid + 2 H+ | cytosol | 1.14.14.1 | POR or CYP2B6 or CYP2C9 or CYP1A2 or CYP2A6 or CYP2U1 or CYP2C19 or CYP1B1 or CYP3A4 or CYP4X1 or CYP2E1 or CYP2S1 or CYP2G1P | -
R07977_cytosol | 1,7-Dimethylxanthine + Oxygen + H2O -> 1,7-Dimethyluric acid + Hydrogen peroxide | cytosol | 1.17.1.4 | XDH | -
R07940_cytosol | 1,7-Dimethylxanthine + H+ -> 5-Acetylamino-6-formylamino-3-methyluracil | cytosol | 2.3.1.5 | NAT1 or AANAT or NAT2 | -
R07943_cytosol | 1,7-Dimethylxanthine + H+ -> 1-Methylxanthine | cytosol | 1.14.14.1 | POR or CYP2B6 or CYP2C9 or CYP1A2 or CYP2A6 or CYP2U1 or CYP2C19 or CYP1B1 or CYP3A4 or CYP4X1 or CYP2E1 or CYP2S1 or CYP2G1P | -
R07942_cytosol | 1-Methylxanthine + H2O + Oxygen -> 1-Methyluric acid + Hydrogen peroxide | cytosol | 1.17.1.4 | XDH | -
R07977_peroxisome | 1,7-Dimethylxanthine + Oxygen + H2O -> 1,7-Dimethyluric acid + Hydrogen peroxide | compartment x | 1.17.1.4 | XDH | -
R07977_extracellular | 1,7-Dimethylxanthine + Oxygen + H2O -> 1,7-Dimethyluric acid + Hydrogen peroxide | extracellular space | 1.17.1.4 | XDH | -